One subsystem of iJN739 (federatedcloud/DouglasMetabolicModels), a genome-scale metabolic model of an organism or community that the file does not name: 6 reactions and 13 genes.

1. Phenylacetic acid transport via outer membrane porin
   Phenylacetic_acid [extracellular] <-> Phenylacetic_acid [periplasm]
   Genes: Pput_2488
   Evidence: PMID 18793442

2. Phenylacetic acid transport via sodium symport MSF
   Sodium [periplasm] + Phenylacetic_acid [periplasm] <-> Sodium [cytoplasm] + Phenylacetic_acid [cytoplasm]
   Genes: Pput_2487
   Evidence: PMID 18793442

3. phenylacetate CoA ligase
   ATP + Coenzyme_A + Phenylacetic_acid <-> AMP + Diphosphate + Phenylacetyl_CoA  (cytoplasm)
   Genes: Pput_2480
   Evidence: PMID 18793442

4. Phenylacetyl CoA oxygenasereductase
   O2 + hydrogen + Phenylacetyl_CoA -> 1 2 Dihydroxy 1 2 dihydrophenylacetyl CoA  (cytoplasm)
   Genes: Pput_2485 and Pput_2484 and Pput_2483 and Pput_2482 and Pput_2481
   Evidence: PMID 18793442

5. 1 2 Dihydroxy 1 2 dihydrophenylacetyl CoA HydrataseIsomeraseKetothiolase complex
   Coenzyme_A + 2 H2O + 1 2 Dihydroxy 1 2 dihydrophenylacetyl CoA -> H + Acetyl_CoA + 3S 3 Hydroxyadipyl CoA + hydrogen  (cytoplasm)
   Genes: Pput_2476 and Pput_2479 and Pput_2489
   Evidence: PMID 18793442

6. 3 hydroxyadipyl CoA dehydrogenase
   3S 3 Hydroxyadipyl CoA -> 3 Oxoadipyl CoA + hydrogen  (cytoplasm)
   Genes: Pput_2475 and Pput_2477
   Evidence: PMID 18793442

Genes: Pput_2476, Pput_2479, Pput_2489, Pput_2475, Pput_2477, Pput_2480, Pput_2487, Pput_2488, Pput_2485, Pput_2484, Pput_2483, Pput_2482, Pput_2481

Subsystem: Phenylacetyl CoA pathway